Pentose and glucuronate interconversions in Aeromonas hydrophila subsp. hydrophila ATCC 7966
Subsystem of KBase model GCF_000014805.1, a genome-scale metabolic model of Aeromonas hydrophila subsp. hydrophila ATCC 7966. It holds 5 reactions and 4 genes.
The model file names no subsystems; reactions are grouped by the subsystem or pathway that their identifiers have in BiGG, VMH, KEGG or MetaCyc, so a group may be only a fragment of its pathway.

- ATP + D-Ribulose <-> ADP + H+ + D-Ribulose5-phosphate in the cytosol. ATP:D-ribulose 5-phosphotransferase (EC 2.7.1.16, 2.7.1.47), encoded by AHA_RS09600.
- L-Arabinose <-> L-Ribulose in the cytosol. L-Arabinose aldose-ketose-isomerase (EC 5.3.1.4), encoded by araA.
- ATP + L-Ribulose <-> ADP + H+ + L-ribulose-5-phosphate in the cytosol. ATP:L-ribulose 5-phosphotransferase (EC 2.7.1.16), encoded by AHA_RS09600.
- L-ribulose-5-phosphate <-> D-Xylulose5-phosphate in the cytosol. L-ribulose-5-phosphate 4-epimerase (EC 5.1.3.4), encoded by AHA_RS09595.
- UTP + Glucose-1-phosphate <-> PPi + UDP-glucose in the cytosol. UTP:alpha-D-glucose-1-phosphate uridylyltransferase (EC 2.7.7.9), encoded by galU.